Path2Models BMID000000142601: Biosynthesis of type II polyketide products
Organism: Burkholderia pseudomallei BPC006
2 reactions and 3 genes.
The model assigns no subsystems; reactions are grouped by the KEGG pathway of their KEGG reaction, so a group may be only a fragment of its pathway. Arrows are two-way because the pipeline did not curate directions.

- 2 H2O + FAD + 4-Dedimethylamine-4-oxo-anhydro-7-Cl-tetracycline ⇌ H(+) + FADH2 + dioxygen + Cl(-) + 4-Dedimethylamino-4-oxo-anhydrotetracycline in the intracellular. 4-keto-anhydrotetracycline:FADH2 oxidoreductase (7-halogenating) (EC 1.14.14.-), encoded by BPC006_II1407 or BPC006_II2698.
- 2 H(+) + NADH(2-) + flavin mononucleotide ⇌ FMNH2 + NAD(+) in the intracellular. FMNH2:NAD+ oxidoreductase (EC 1.5.1.-, 1.5.1.29, 1.5.1.39, 1.5.1.41, 1.5.1.42), encoded by BPC006_II1916.